# Cardiolipin Biosynthesis CL(a-13:0/i-13:0/a-17:0/i-13:0)[rac] (SMP0379478)

Organism: Homo sapiens
Category: Metabolite Pathway / Metabolic

## Description
Cardiolipin (CL) is an important component of the inner mitochondrial membrane where it constitutes about 20% of the total lipid composition. It is essential for the optimal function of numerous enzymes that are involved in mitochondrial energy metabolism (Wikipedia). Cardiolipin biosynthesis occurs mainly in the mitochondria, but there also exists an alternative synthesis route for CDP-diacylglycerol that takes place in the endoplasmic reticulum. This second route may supplement this pathway. All membrane-localized enzymes are coloured dark green in the image. First, dihydroxyacetone phosphate (or glycerone phosphate) from glycolysis is used by the cytosolic enzyme glycerol-3-phosphate dehydrogenase [NAD(+)] to synthesize sn-glycerol 3-phosphate. Second, the mitochondrial outer membrane enzyme glycerol-3-phosphate acyltransferase esterifies an acyl-group to the sn-1 position of sn-glycerol 3-phosphate to form 1-acyl-sn-glycerol 3-phosphate (lysophosphatidic acid or LPA). Third, the enzyme 1-acyl-sn-glycerol-3-phosphate acyltransferase converts LPA into phosphatidic acid (PA or 1,2-diacyl-sn-glycerol 3-phosphate) by esterifying an acyl-group to the sn-2 position of the glycerol backbone. PA is then transferred to the inner mitochondrial membrane to continue cardiolipin synthesis. Fourth, magnesium-dependent phosphatidate cytidylyltransferase catalyzes the conversion of PA into CDP-diacylglycerol. Fifth, CDP-diacylglycerol--glycerol-3-phosphate 3-phosphatidyltransferase synthesizes phosphatidylglycerophosphate (PGP). Sixth, phosphatidylglycerophosphatase and protein-tyrosine phosphatase dephosphorylates PGP to form phosphatidylglycerol (PG). Last, cardiolipin synthase catalyzes the synthesis of cardiolipin by transferring a phosphatidyl group from a second CDP-diacylglycerol to PG. It requires a divalent metal cation cofactor.

## Reactions among these elements
1. Dihydroxyacetone phosphate + NADH => Glycerol 3-phosphate + NAD; catalyst: Glycerol-3-phosphate dehydrogenase [NAD(+)], cytoplasmic (GPD1)
2. Anteisotridecanoyl-CoA + Glycerol 3-phosphate => Coenzyme A + LysoPA(a-13:0/0:0); catalyst: Glycerol-3-phosphate acyltransferase (GPAM)
3. LysoPA(a-13:0/0:0) + Isotridecanoyl-CoA => PA(a-13:0/i-13:0) + Coenzyme A; catalyst: 1-Acyl-sn-glycerol-3-phosphate acyltransferase epsilon (AGPAT5)
4. Cytidine triphosphate + PA(a-13:0/i-13:0) => Pyrophosphate + CDP-DG(a-13:0/i-13:0); catalyst: Phosphatidate cytidylyltransferase 2 (CDS2)
5. CDP-DG(a-13:0/i-13:0) + Glycerol 3-phosphate => PGP(a-13:0/i-13:0) + Cytidine monophosphate; catalyst: CDP-diacylglycerol--glycerol-3-phosphate 3-phosphatidyltransferase, mitochondrial (PGS1)

## Proteins
Glycerol-3-phosphate dehydrogenase [NAD(+)], cytoplasmic (GPD1, P21695); 1-Acyl-sn-glycerol-3-phosphate acyltransferase epsilon (AGPAT5, Q9NUQ2); Phosphatidate cytidylyltransferase 2 (CDS2, O95674); CDP-diacylglycerol--glycerol-3-phosphate 3-phosphatidyltransferase, mitochondrial (PGS1, Q32NB8); Phosphatidylglycerophosphatase and protein-tyrosine phosphatase 1 (PTPMT1, Q8WUK0); Cardiolipin synthase (CRLS1, Q9UJA2); Glycerol-3-phosphate acyltransferase

## Genes in the diagram
GPAM

## Metabolites
Anteisotridecanoyl-CoA; CDP-DG(a-13:0/i-13:0); CDP-DG(a-17:0/i-13:0); Coenzyme A; Cytidine monophosphate; Cytidine triphosphate; Dihydroxyacetone phosphate; Glycerol 3-phosphate; Hydrogen Ion; Isotridecanoyl-CoA; LysoPA(a-13:0/0:0); NAD; NADH; PA(a-13:0/i-13:0); PG(16:0/16:0); PGP(a-13:0/i-13:0); Phosphate; Pyrophosphate; Water

## References
PMID 16678169, PMID 21173190, PMID 22409430, PMID 16460752, PMID 24549054, PMID 7772607, PMID 14702039, PMID 17974005